Glycolysis / Gluconeogenesis in Corynebacterium glutamicum ATCC 13032
Subsystem of eciCG875 (xueliang20/MPECMM), a genome-scale metabolic model of Corynebacterium glutamicum ATCC 13032. It holds 34 reactions.
The model file names no subsystems; reactions are grouped by the subsystem or pathway that their identifiers have in BiGG, VMH, KEGG or MetaCyc, so a group may be only a fragment of its pathway.

1. Alcohol dehydrogenase (ethanol, NADP) (ALCD2y), EC 1.1.1.1, 1.1.1.184, 1.1.1.2
   Ethanol + NADP+ -> H+ + Acetaldehyde + NADPH  (cytosol) Closed in the default model.

2. Glycine-cleavage complex (GCCc), EC 1.8.1.4
   NAD+ + Dihydrolipolprotein H2S2X -> H+ + NADH + Lipoylprotein S2X  (cytosol) Closed in the default model.

3. Glycogen debranching enzyme (bglycogen -> glycogen) (GLDBRAN2), EC 2.4.1.18
   branching glycogen -> Glycogen C6H10O5  (cytosol)

4. Glycogen phosphorylase (GLCP_No1)
   Phosphate [cytosol] + Glycogen C6H10O5 [cytosol] + 3.59965e-05 prot_Q8NQW4 -> D-Glucose 1-phosphate [cytosol]

5. Glucose-1-phosphate adenylyltransferase (GLGC_No1), EC 2.7.7.27
   ATP [cytosol] + H+ [cytosol] + D-Glucose 1-phosphate [cytosol] + 0.000116356 prot_Q8NRD4 -> Diphosphate [cytosol] + ADPglucose [cytosol]

6. Glycogen synthase (ADPGlc) (GLCS1_No1), EC 2.4.1.21
   ADPglucose [cytosol] + 1.99913e-05 prot_Q8NRD5 -> H+ [cytosol] + ADP [cytosol] + Glycogen C6H10O5 [cytosol]

7. Glycogen phosphorylase (GLCP_No2)
   Phosphate [cytosol] + Glycogen C6H10O5 [cytosol] + 2.46434e-05 prot_Q8NNU4 -> D-Glucose 1-phosphate [cytosol]

8. Alcohol dehydrogenase (ethanol, NADP) (ALCD2y_No1), EC 1.1.1.1, 1.1.1.184, 1.1.1.2
   Ethanol [cytosol] + NADP+ [cytosol] + 5.64344e-06 prot_Q8NTH6 -> H+ [cytosol] + Acetaldehyde [cytosol] + NADPH [cytosol]

9. Glycine-cleavage complex (GCCc_No1), EC 1.8.1.4
   NAD+ [cytosol] + Dihydrolipolprotein H2S2X [cytosol] + 4.93978e-07 prot_Q8NTE1 -> H+ [cytosol] + NADH [cytosol] + Lipoylprotein S2X [cytosol]

10. Glycogen phosphorylase (GLCP2_No1), EC 2.4.1.1
   Phosphate [cytosol] + branching glycogen [cytosol] + 3.59965e-05 prot_Q8NQW4 -> D-Glucose 1-phosphate [cytosol]

11. Glycogen phosphorylase (GLCP2_No2), EC 2.4.1.1
   Phosphate [cytosol] + branching glycogen [cytosol] + 2.46434e-05 prot_Q8NNU4 -> D-Glucose 1-phosphate [cytosol]

12. Glucose-6-phosphate phosphatase (G6PP), EC 3.1.3.58, 3.1.3.9
   H2O + D-Glucose 6-phosphate -> Phosphate + D-Glucose  (cytosol)

13. Hexokinase (D-glucose:ATP) (HEX1_No1), EC 2.7.1.1, 2.7.1.2
   ATP [cytosol] + D-Glucose [cytosol] + 1.249e-05 prot_Q8NNK9 -> H+ [cytosol] + ADP [cytosol] + D-Glucose 6-phosphate [cytosol]

14. Glucose-6-phosphate isomerase (PGI_No1), EC 5.3.1.9
   D-Glucose 6-phosphate [cytosol] + 1.96726e-06 prot_Q8NS31 -> D-Fructose 6-phosphate [cytosol]

15. Phosphofructokinase (ppi-dependent (PFK_ppi), EC 2.7.1.90
   Diphosphate + D-Fructose 6-phosphate -> H+ + Phosphate + D-Fructose 1,6-bisphosphate  (cytosol) Closed in the default model.

16. Fructose-bisphosphate aldolase (FBA_No1), EC 4.1.2.13
   D-Fructose 1,6-bisphosphate [cytosol] + 9.24539e-06 prot_P19537 -> Dihydroxyacetone phosphate [cytosol] + Glyceraldehyde 3-phosphate [cytosol]

17. Triose-phosphate isomerase (TPI_No1), EC 5.3.1.1
   Dihydroxyacetone phosphate [cytosol] + 1.98333e-06 prot_P19583 -> Glyceraldehyde 3-phosphate [cytosol]

18. Glyceraldehyde-3-phosphate dehydrogenase (GAPD_No1), EC 1.2.1.12, 1.2.1.59
   Phosphate [cytosol] + NAD+ [cytosol] + Glyceraldehyde 3-phosphate [cytosol] + 7.56399e-06 prot_Q8NRV4 -> H+ [cytosol] + NADH [cytosol] + 3-Phospho-D-glyceroyl phosphate [cytosol]

19. Phosphoglycerate kinase (PGK_No1), EC 2.7.2.3
   ADP [cytosol] + 3-Phospho-D-glyceroyl phosphate [cytosol] + 1.50047e-05 prot_Q01655 -> ATP [cytosol] + 3-Phospho-D-glycerate [cytosol]

20. Phosphoglycerate mutase (PGM_No1), EC 5.4.2.1, 5.4.2.11, 5.4.2.12
   3-Phospho-D-glycerate [cytosol] + 1.35832e-05 prot_Q8NTA5 -> D-Glycerate 2-phosphate [cytosol]

21. Enolase (ENO_No1), EC 4.2.1.11
   D-Glycerate 2-phosphate [cytosol] + 2.54795e-05 prot_Q8NRS1 -> H2O [cytosol] + Phosphoenolpyruvate [cytosol]

22. Pyruvate kinase (PYK_No1), EC 2.7.1.40
   H+ [cytosol] + ADP [cytosol] + Phosphoenolpyruvate [cytosol] + 2.29603e-05 prot_Q46078 -> ATP [cytosol] + Pyruvate [cytosol]

23. Phosphoenolpyruvate synthase (PPS_No1), EC 2.7.9.2
   ATP [cytosol] + H2O [cytosol] + Pyruvate [cytosol] + 1.00774e-05 prot_Q8NSW4 -> 2 H+ [cytosol] + Phosphate [cytosol] + AMP [cytosol] + Phosphoenolpyruvate [cytosol]

24. Pyruvate kinase (PYK_No2), EC 2.7.1.40
   H+ [cytosol] + ADP [cytosol] + Phosphoenolpyruvate [cytosol] + 4.9781e-05 prot_Q8NLN1 -> ATP [cytosol] + Pyruvate [cytosol]

25. Phosphoenolpyruvate synthase (PPS_No2), EC 2.7.9.2
   ATP [cytosol] + H2O [cytosol] + Pyruvate [cytosol] + 1.87579e-05 prot_Q8NSW3 -> 2 H+ [cytosol] + Phosphate [cytosol] + AMP [cytosol] + Phosphoenolpyruvate [cytosol]

26. Phosphoglycerate mutase (PGM_No2), EC 5.4.2.1, 5.4.2.11, 5.4.2.12
   3-Phospho-D-glycerate [cytosol] + 1.35832e-05 prot_Q8NRJ0 -> D-Glycerate 2-phosphate [cytosol]

27. Phosphoglycerate mutase (PGM_No3), EC 5.4.2.1, 5.4.2.11, 5.4.2.12
   3-Phospho-D-glycerate [cytosol] + 7.16901e-05 prot_Q79VE1 -> D-Glycerate 2-phosphate [cytosol]

28. Phosphoglycerate mutase (PGM_No4), EC 5.4.2.1, 5.4.2.11, 5.4.2.12
   3-Phospho-D-glycerate [cytosol] + 1.35832e-05 prot_Q8NN59 -> D-Glycerate 2-phosphate [cytosol]

29. Glyceraldehyde-3-phosphate dehydrogenase (GAPD_No2), EC 1.2.1.12, 1.2.1.59
   Phosphate [cytosol] + NAD+ [cytosol] + Glyceraldehyde 3-phosphate [cytosol] + 3.47222e-05 prot_Q01651 -> H+ [cytosol] + NADH [cytosol] + 3-Phospho-D-glyceroyl phosphate [cytosol]

30. Fructose-bisphosphatase (FBP_No1), EC 3.1.3.11
   H2O [cytosol] + D-Fructose 1,6-bisphosphate [cytosol] + 6.28471e-05 prot_Q6M6E7 -> Phosphate [cytosol] + D-Fructose 6-phosphate [cytosol]

31. Phosphofructokinase (PFK_No1), EC 2.7.1.11
   ATP [cytosol] + D-Fructose 6-phosphate [cytosol] + 2.39359e-06 prot_Q8NR14 -> H+ [cytosol] + ADP [cytosol] + D-Fructose 1,6-bisphosphate [cytosol]

32. Phosphofructokinase (ppi-dependent (PFK_ppi_No1), EC 2.7.1.90
   Diphosphate [cytosol] + D-Fructose 6-phosphate [cytosol] + 2.39359e-06 prot_Q8NR14 -> H+ [cytosol] + Phosphate [cytosol] + D-Fructose 1,6-bisphosphate [cytosol]

33. Hexokinase (D-glucose:ATP) (HEX1_No2), EC 2.7.1.1, 2.7.1.2
   ATP [cytosol] + D-Glucose [cytosol] + 3.14058e-05 prot_Q8NMD1 -> H+ [cytosol] + ADP [cytosol] + D-Glucose 6-phosphate [cytosol]

34. Hexokinase (D-glucose:ATP) (HEX1_No3), EC 2.7.1.1, 2.7.1.2
   ATP [cytosol] + D-Glucose [cytosol] + 1.80375e-05 prot_Q8NPA4 -> H+ [cytosol] + ADP [cytosol] + D-Glucose 6-phosphate [cytosol]